De Novo Triacylglycerol Biosynthesis TG(i-19:0/a-25:0/i-21:0) (PW149109)

Organism: Mus musculus
Category: Metabolic
Propagated by homology from PW040633

Reactions among these elements
1. Dihydroxyacetone phosphate + NADH => Glycerol 3-phosphate + NAD; catalysed by Glycerol-3-phosphate dehydrogenase [NAD(+)], cytoplasmic (Gpd1)
2. Isononadecanoyl-CoA + Glycerol 3-phosphate => Coenzyme A + LysoPA(i-19:0/0:0); catalysed by Glycerol-3-phosphate acyltransferase (Gpam), glycerol-3-phosphate acyltransferase
3. LysoPA(i-19:0/0:0) + Anteisopentacosanoyl-CoA => Coenzyme A + PA(i-19:0/a-25:0); catalysed by 1-Acyl-sn-glycerol-3-phosphate acyltransferase
4. PA(i-19:0/a-25:0) + Water => DG(i-19:0/a-25:0/0:0) + Phosphate; catalysed by Phosphatidate phosphatase
5. DG(i-19:0/a-25:0/0:0) + Isoheneicosanoyl-CoA => TG(i-19:0/a-25:0/i-21:0) + Coenzyme A; catalysed by Diacylglycerol O-acyltransferase

Proteins
Glycerol-3-phosphate dehydrogenase [NAD(+)], cytoplasmic (Gpd1, P13707)

Metabolites
Anteisopentacosanoyl-CoA; Coenzyme A; DG(i-19:0/a-25:0/0:0); Dihydroxyacetone phosphate; Glycerol 3-phosphate; Hydrogen Ion; Isoheneicosanoyl-CoA; Isononadecanoyl-CoA; LysoPA(i-19:0/0:0); NAD; NADH; PA(i-19:0/a-25:0); Phosphate; TG(i-19:0/a-25:0/i-21:0); Water

Summary
A triglyceride (TG, triacylglycerol, TAG, or triacylglyceride) is an ester derived from glycerol and three fatty acids. Triglycerides are the main constituents of body fat in humans and other animals, as well as vegetable fat. They are also present in the blood to enable the bidirectional transference of adipose fat and blood glucose from the liver, and are a major component of human skin oils. (Wikipedia) De novo biosynthesis of triglycerides is also known as the phosphatidic acid pathway, and it is mainly associated with the liver and adipose tissue. All membrane-localized enzymes are coloured dark green in the image. First, dihydroxyacetone phosphate (or glycerone phosphate) from glycolysis is used by the cytosolic enzyme glycerol-3-phosphate dehydrogenase [NAD(+)] to synthesize sn-glycerol 3-phosphate. Second, the mitochondrial outer membrane enzyme glycerol-3-phosphate acyltransferase esterifies an acyl-group to the sn-1 position of sn-glycerol 3-phosphate to form 1-acyl-sn-glycerol 3-phosphate (lysophosphatidic acid or LPA). The next three steps are localized to the endoplasmic reticulum membrane. The enzyme 1-acyl-sn-glycerol-3-phosphate acyltransferase converts LPA into phosphatidic acid (1,2-diacyl-sn-glycerol 3-phosphate) by esterifying an acyl-group to the sn-2 position of the glycerol backbone. Next, magnesium-dependent phosphatidate phosphatase catalyzes the conversion of phosphatidic acid into diacylglycerol. Last, the enzyme diacylglycerol O-acyltransferase synthesizes triacylglycerol from diacylglycerol and a fatty acyl-CoA.